1,5-anhydrofructose degradation in an organism or community that the file does not name
Subsystem of 376_genome (pavan-kumar-s/community_modelling), a genome-scale metabolic model of an organism or community that the file does not name. It holds 5 reactions and 2 genes.

reaction | equation | compartment | EC | gene rule | PMID
D-glucose-6-phosphate aldose-ketose-isomerase | D-glucose-6-phosphate ⇌ D-fructose-6-phosphate | cytosol | 5.3.1.9 | NODE_1_1776689_1775346 | -
beta-D-Glucose 6-phosphate ketol-isomerase | beta-D-Glucose 6-phosphate ⇌ D-fructose-6-phosphate | cytosol | 5.3.1.9 | NODE_1_1776689_1775346 | -
ATP:D-mannose 6-phosphotransferase | ATP + D-Mannose → H+ + ADP + D-mannose-6-phosphate | cytosol | 2.7.1.7 | NODE_9_77930_78907 | -
alpha-D-Glucose 6-phosphate ketol-isomerase | D-glucose-6-phosphate ⇌ beta-D-Glucose 6-phosphate | cytosol | 5.3.1.9 | NODE_1_1776689_1775346 | -
alpha-D-Glucose 6-phosphate ketol-isomerase | 6-O-phosphonato-alpha-D-glucopyranose ⇌ 6-O-phosphonato-beta-D-fructofuranose | cytosol | 5.3.1.9 | NODE_1_1776689_1775346 | -

Genes: NODE_1_1776689_1775346, NODE_9_77930_78907